Fatty acid oxidation in Acinetobacter baumannii OIFC074
Subsystem of AGORA2 Acinetobacter baumannii OIFC074, a genome-scale metabolic model of Acinetobacter baumannii OIFC074, version 2.01. It holds 8 reactions and 10 genes.

- Acetyl-CoA + Butanoyl-CoA ⇌ 3-Oxohexanoyl-CoA + Coenzyme A in the cytosol. acetyl-CoA C-acyltransferase (butanoyl-CoA) (r) (EC 2.3.1.16), encoded by (ACIN5074_RS05985 or ACIN5074_RS22300 or ACIN5074_RS05705 or ACIN5074_RS10765 or ACIN5074_RS20885) or (ACIN5074_RS05985 or ACIN5074_RS22300 or ACIN5074_RS05705 or ACIN5074_RS05550 or ACIN5074_RS22030 or ACIN5074_RS10765 or ACIN5074_RS20885). MetaNetX MNXR343.
- Acetyl-CoA + Hexanoyl-CoA (n-C6:0CoA) ⇌ 3-Oxooctanoyl-CoA + Coenzyme A in the cytosol. acetyl-CoA C-acyltransferase (hexanoyl-CoA) (r) (EC 2.3.1.16), encoded by ACIN5074_RS05985 or ACIN5074_RS22300 or ACIN5074_RS05705 or ACIN5074_RS10765 or ACIN5074_RS20885. MetaNetX MNXR344.
- Acetyl-CoA + Octanoyl-CoA (n-C8:0CoA) ⇌ 3-Oxodecanoyl-CoA + Coenzyme A in the cytosol. acetyl-CoA C-acyltransferase (octanoyl-CoA) (r) (EC 2.3.1.16), encoded by ACIN5074_RS22300 or ACIN5074_RS05985 or ACIN5074_RS20885 or ACIN5074_RS05705 or ACIN5074_RS10765. MetaNetX MNXR345.
- Acetyl-CoA + Decanoyl-CoA (n-C10:0CoA) ⇌ 3-Oxododecanoyl-CoA + Coenzyme A in the cytosol. acetyl-CoA C-acyltransferase (decanoyl-CoA) (r) (EC 2.3.1.16), encoded by ACIN5074_RS20885 or ACIN5074_RS05705 or ACIN5074_RS10765 or ACIN5074_RS22300 or ACIN5074_RS05985. MetaNetX MNXR346.
- Acetyl-CoA + Dodecanoyl-CoA (n-C12:0CoA) ⇌ 3-Oxotetradecanoyl-CoA + Coenzyme A in the cytosol. acetyl-CoA C-acyltransferase (dodecanoyl-CoA) (r) (EC 2.3.1.16), encoded by ACIN5074_RS22300 or ACIN5074_RS05985 or ACIN5074_RS20885 or ACIN5074_RS05705 or ACIN5074_RS10765. MetaNetX MNXR347.
- Acetyl-CoA + Tetradecanoyl-CoA (n-C14:0CoA) ⇌ 3-oxopalmitoyl-CoA(4-) + Coenzyme A in the cytosol. acetyl-CoA C-acyltransferase (tetradecanoyl-CoA) (r) (EC 2.3.1.16), encoded by ACIN5074_RS05985 or ACIN5074_RS22300 or ACIN5074_RS05705 or ACIN5074_RS10765 or ACIN5074_RS20885. MetaNetX MNXR348.
- acyl carrier protein + Acetyl-CoA ⇌ Acetyl-ACP + Coenzyme A in the cytosol. Acetyl Coenzyme A Acp Transacylase (EC 2.3.1.38), encoded by ACIN5074_RS15580 and unknown gene. MetaNetX MNXR35617.
- acyl carrier protein + Malonyl-CoA ⇌ Coenzyme A + Malonyl-[acyl-carrier protein] in the cytosol. Malonyl Coenzyme A-Acp Transacylase (EC 2.3.1.85), encoded by ACIN5074_RS21660 or ACIN5074_RS18150. MetaNetX MNXR35619.

Genes: ACIN5074_RS05985, ACIN5074_RS22300, ACIN5074_RS05705, ACIN5074_RS10765, ACIN5074_RS20885, ACIN5074_RS05550, ACIN5074_RS22030, ACIN5074_RS15580, ACIN5074_RS21660, ACIN5074_RS18150